# Cardiolipin Biosynthesis CL(a-13:0/i-18:0/i-17:0/i-17:0)[rac] (SMP0460631)

Organism: Homo sapiens
Category: Metabolite Pathway / Metabolic

## Summary
Cardiolipin (CL) is an important component of the inner mitochondrial membrane where it constitutes about 20% of the total lipid composition. It is essential for the optimal function of numerous enzymes that are involved in mitochondrial energy metabolism (Wikipedia). Cardiolipin biosynthesis occurs mainly in the mitochondria, but there also exists an alternative synthesis route for CDP-diacylglycerol that takes place in the endoplasmic reticulum. This second route may supplement this pathway. All membrane-localized enzymes are coloured dark green in the image. First, dihydroxyacetone phosphate (or glycerone phosphate) from glycolysis is used by the cytosolic enzyme glycerol-3-phosphate dehydrogenase [NAD(+)] to synthesize sn-glycerol 3-phosphate. Second, the mitochondrial outer membrane enzyme glycerol-3-phosphate acyltransferase esterifies an acyl-group to the sn-1 position of sn-glycerol 3-phosphate to form 1-acyl-sn-glycerol 3-phosphate (lysophosphatidic acid or LPA). Third, the enzyme 1-acyl-sn-glycerol-3-phosphate acyltransferase converts LPA into phosphatidic acid (PA or 1,2-diacyl-sn-glycerol 3-phosphate) by esterifying an acyl-group to the sn-2 position of the glycerol backbone. PA is then transferred to the inner mitochondrial membrane to continue cardiolipin synthesis. Fourth, magnesium-dependent phosphatidate cytidylyltransferase catalyzes the conversion of PA into CDP-diacylglycerol. Fifth, CDP-diacylglycerol--glycerol-3-phosphate 3-phosphatidyltransferase synthesizes phosphatidylglycerophosphate (PGP). Sixth, phosphatidylglycerophosphatase and protein-tyrosine phosphatase dephosphorylates PGP to form phosphatidylglycerol (PG). Last, cardiolipin synthase catalyzes the synthesis of cardiolipin by transferring a phosphatidyl group from a second CDP-diacylglycerol to PG. It requires a divalent metal cation cofactor.

## Proteins
Glycerol-3-phosphate dehydrogenase [NAD(+)], cytoplasmic (GPD1, P21695); 1-Acyl-sn-glycerol-3-phosphate acyltransferase epsilon (AGPAT5, Q9NUQ2); Phosphatidate cytidylyltransferase 2 (CDS2, O95674); CDP-diacylglycerol--glycerol-3-phosphate 3-phosphatidyltransferase, mitochondrial (PGS1, Q32NB8); Phosphatidylglycerophosphatase and protein-tyrosine phosphatase 1 (PTPMT1, Q8WUK0); Cardiolipin synthase (CRLS1, Q9UJA2); Glycerol-3-phosphate acyltransferase

## Genes in the diagram
GPAM

## Metabolites
Anteisotridecanoyl-CoA; CDP-DG(a-13:0/i-18:0); CDP-DG(i-17:0/i-17:0); Coenzyme A; Cytidine monophosphate; Cytidine triphosphate; Dihydroxyacetone phosphate; Glycerol 3-phosphate; Hydrogen Ion; Isooctadecanoyl-CoA; LysoPA(a-13:0/0:0); NAD; NADH; PA(a-13:0/i-18:0); PG(16:0/16:0); PGP(a-13:0/i-18:0); Phosphate; Pyrophosphate; Water

## Reactions among these elements
1. Dihydroxyacetone phosphate + NADH => Glycerol 3-phosphate + NAD; enzyme: Glycerol-3-phosphate dehydrogenase [NAD(+)], cytoplasmic (GPD1)
2. Anteisotridecanoyl-CoA + Glycerol 3-phosphate => Coenzyme A + LysoPA(a-13:0/0:0); enzyme: Glycerol-3-phosphate acyltransferase (GPAM)
3. LysoPA(a-13:0/0:0) + Isooctadecanoyl-CoA => PA(a-13:0/i-18:0) + Coenzyme A; enzyme: 1-Acyl-sn-glycerol-3-phosphate acyltransferase epsilon (AGPAT5)
4. Cytidine triphosphate + PA(a-13:0/i-18:0) => Pyrophosphate + CDP-DG(a-13:0/i-18:0); enzyme: Phosphatidate cytidylyltransferase 2 (CDS2)
5. CDP-DG(a-13:0/i-18:0) + Glycerol 3-phosphate => PGP(a-13:0/i-18:0) + Cytidine monophosphate; enzyme: CDP-diacylglycerol--glycerol-3-phosphate 3-phosphatidyltransferase, mitochondrial (PGS1)

## References
PMID 16678169, PMID 21173190, PMID 22409430, PMID 16460752, PMID 24549054, PMID 7772607, PMID 14702039, PMID 17974005